Pathway: Monobactam biosynthesis - Campylobacter jejuni subsp. jejuni M1
KEGG pathway cjm00261
Organism: Campylobacter jejuni subsp. jejuni M1 (Prokaryotes > Bacteria > Campylobacterota > Campylobacter)
The steps and any description are KEGG's general ones. This genome's genes are matched to them by orthology.
Class: Metabolism > Biosynthesis of other secondary metabolites

Monobactams are beta-lactam antibiotics containing a monocyclic beta-lactam nucleus, which is structurally different from penicillin and cephalosporin core structures with another fused ring. This diagram shows biosynthesis of nocardicin A, a naturally occurring monobactam, via the pentapeptide formed by condensation of L-4-hydroxyphenylglycine (L-pHPG), L-arginine and L-serine. Other naturally occurring monobactams are also shown but the biosynthetic pathway is not yet fully characterized. Sulfazecin and other 3-aminomonobactamic acid derivatives are derived from serine or threonine, and tabtoxinine-beta-lactam is a phytotoxin. Aztreonam, a synthetic monobactam originally isolated as SQ 26,180 from Chromobacterium violaceum, is the first clinically used monobactam.

Reactions:
L-Aspartate => 4-Phospho-L-aspartate. ATP + L-Aspartate <=> ADP + 4-Phospho-L-aspartate (R00480, EC 2.7.2.4). Catalysed by aspartate kinase: lysC (CJM1_0559).
Sulfate => Adenylyl sulfate. ATP + Sulfate <=> Diphosphate + Adenylyl sulfate (R00529, EC 2.7.7.4). Catalysed by sulfate adenylyltransferase: CJM1_1546.
Pyruvate + L-Aspartate 4-semialdehyde => (2S,4S)-4-Hydroxy-2,3,4,5-tetrahydrodipicolinate. L-Aspartate 4-semialdehyde + Pyruvate <=> (2S,4S)-4-Hydroxy-2,3,4,5-tetrahydrodipicolinate + H2O (R10147, EC 4.3.3.7). Catalysed by 4-hydroxy-tetrahydrodipicolinate synthase: dapA (CJM1_0783).
(2S,4S)-4-Hydroxy-2,3,4,5-tetrahydrodipicolinate => 2,3,4,5-Tetrahydrodipicolinate. 2,3,4,5-Tetrahydrodipicolinate + NAD+ + H2O <=> (2S,4S)-4-Hydroxy-2,3,4,5-tetrahydrodipicolinate + NADH + H+ (R04198, EC 1.17.1.8). Catalysed by 4-hydroxy-tetrahydrodipicolinate reductase: dapB (CJM1_0191).
(2S,4S)-4-Hydroxy-2,3,4,5-tetrahydrodipicolinate => 2,3,4,5-Tetrahydrodipicolinate. 2,3,4,5-Tetrahydrodipicolinate + NADP+ + H2O <=> (2S,4S)-4-Hydroxy-2,3,4,5-tetrahydrodipicolinate + NADPH + H+ (R04199, EC 1.17.1.8). Catalysed by 4-hydroxy-tetrahydrodipicolinate reductase: dapB.

Other genes on the map:
asd (CJM1_0997): Aspartate-semialdehyde dehydrogenase [K00133; EC 1.2.1.11]
